One subsystem of blankName (saracardoso/Metabolic_Models), a genome-scale metabolic model of Homo sapiens: 87 reactions and 108 genes.

reaction | equation | compartment | EC | gene rule | PMID
MAR07654 | 5-pp-inspP5 + H2O → H+ + myo-inositol-hexakisphosphate + Pi | nucleus | 2.7.4.21 | IP6K2 or PPIP5K2 or IP6K3 or PPIP5K1 or IP6K1 | - Closed in the default model.
MAR08800 | 1D-myo-inositol-1,3,4,6-tetrakisphosphate + ATP → 1D-myo-inositol-1,3,4,5,6-pentakisphosphate + ADP + H+ | nucleus | 2.7.1.151 | IPMK | -
MAR08836 | 1D-myo-inositol-bisdiphosphate-tetrakisphosphate + 2 H2O → 1D-myo-inositol-1,3,4,5,6-pentakisphosphate + H+ + Pi + PPi | nucleus | 2.7.4.21 | IP6K2 or PPIP5K2 or IP6K3 or PPIP5K1 or IP6K1 | - Closed in the default model.
MAR00663 | H2O + PI pool → 1,2-diacylglycerol-LD-PI pool + H+ + inositol-1-phosphate | cytosol | 3.1.4.11 | PLCB4 or PLCH1 or PLCD4 or PLCL1 or PLCG1 or PLCB2 or PLCE1 or PLCZ1 or PLCH2 or PLCB3 or PLCL2 or PLCD3 or PLCB1 or PLCD1 or PLCG2 or PLCXD2 | 11509606, 7356635 Closed in the default model.
MAR04308 | inositol-1-phosphate → glucose-6-phosphate | cytosol | 5.5.1.4 | ISYNA1 | 12941308
MAR06572 | glucose-6-phosphate → 1D-myo-inositol-3-phosphate | cytosol | 5.5.1.4 | ISYNA1 | -
MAR06571 | 1D-myo-inositol-3-phosphate + H2O → inositol + Pi | cytosol | 3.1.3.25 | BPNT2 or IMPA1 or IMPA2 | -
MAR06539 | inositol + O2 → glucuronate + H+ + H2O | cytosol | 1.13.99.1 | MIOX | 15504367, 2226462, 6822903
MAR06540 | H2O + inositol-1-phosphate → inositol + Pi | cytosol | 3.1.3.25 | BPNT2 or IMPA1 or IMPA2 | 1319157, 2829849, 2906139, 2999094
MAR06542 | ATP + PI pool → 1-phosphatidyl-1D-myo-inositol-3-phosphate + ADP + H+ | cytosol | 2.7.1.137 | PIK3C3 | -
MAR06543 | 1-phosphatidyl-1D-myo-inositol-3-phosphate + H2O → PI pool + Pi | cytosol | 3.1.3.64 | MTMR12 or MTM1 | 7556092
MAR06546 | ATP + PI pool → 1-phosphatidyl-1D-myo-inositol-4-phosphate + ADP + H+ | cytosol | 2.7.1.67 | PI4K2B or PI4KB or PI4K2A or PI4KA | 7556092
MAR06547 | 1-phosphatidyl-1D-myo-inositol-4-phosphate + H2O → PI pool + Pi | cytosol | 3.1.3.- | MTMR7 or PHPT1 or MTMR1 or MTMR2 or MTMR8 or TNS2 or NT5DC3 or FIG4 or PLPPR5 or NT5C or SGPP1 or CTDSPL2 or PTPRQ or MTMR6 or DUSP11 or PTPDC1 or PLPP7 or SGPP2 or MTMR14 or INPPL1 or PMPCA or INPP5F or NT5M or PLPP6 or SACM1L or MDP1 | 7556092 Closed in the default model.
MAR06579 | ATP + PI pool → 1-phosphatidyl-1D-myo-inositol-5-phosphate + ADP + H+ | cytosol | 2.7.1.68 | PIP5K1B or PIP5K1A or PIP5KL1 or PIP5K1C | 9211928, 10231032, 11493657, 10358929 Closed in the default model.
MAR06554 | 1-phosphatidyl-1D-myo-inositol-5-phosphate + ATP → ADP + H+ + phosphatidylinositol-4,5-bisphosphate | cytosol | 2.7.1.149 | PIP4K2A or PIP4K2C or PIP4K2B | 9356448, 7567999, 11756679, 9295334, 7567999, 11756679, 9356448, 7556092 Closed in the default model.
MAR06552 | H2O + phosphatidylinositol-4,5-bisphosphate → 1-phosphatidyl-1D-myo-inositol-4-phosphate + Pi | cytosol | 3.1.3.36 | SYNJ2 or OCRL or INPP5E or SYNJ1 or INPP5B | - Closed in the default model.
MAR06548 | 1-phosphatidyl-1D-myo-inositol-4-phosphate + ATP → 1-phosphatidyl-1D-myo-inositol-3,4-bisphosphate + ADP + H+ | cytosol | 2.7.1.154 | (PIK3C2A and PIK3C2B) or PIK3C2G or PIK3R5 | -
MAR06549 | 1-phosphatidyl-1D-myo-inositol-3,4-bisphosphate + H2O → 1-phosphatidyl-1D-myo-inositol-3-phosphate + Pi | cytosol | 3.1.3.66 | INPP4A or INPP4B | -
MAR06544 | 1-phosphatidyl-1D-myo-inositol-3-phosphate + ATP → 1-phosphatidyl-myo-inositol-3,5-bisphosphate + ADP + H+ | cytosol | 2.7.1.150 | PIKFYVE | 9211928, 10231032, 11493657, 10358929
MAR06545 | 1-phosphatidyl-myo-inositol-3,5-bisphosphate + H2O → 1-phosphatidyl-1D-myo-inositol-3-phosphate + Pi | cytosol | 3.1.3.- | MTMR7 or PHPT1 or MTMR1 or MTMR2 or MTMR8 or TNS2 or NT5DC3 or FIG4 or PLPPR5 or NT5C or SGPP1 or CTDSPL2 or PTPRQ or MTMR6 or DUSP11 or PTPDC1 or PLPP7 or SGPP2 or MTMR14 or INPPL1 or PMPCA or INPP5F or ASB12 or NT5M or PLPP6 or SACM1L or MDP1 | -
MAR08813 | 1-phosphatidyl-1D-myo-inositol-3-phosphate + ATP → 1-phosphatidyl-1D-myo-inositol-3,4-bisphosphate + ADP + H+ | cytosol | 2.7.1.68 | PIP5K1B or PIP5K1A or PIP5KL1 or PIP5K1C | - Closed in the default model.
MAR06550 | 1-phosphatidyl-1D-myo-inositol-3,4-bisphosphate + H2O → 1-phosphatidyl-1D-myo-inositol-4-phosphate + Pi | cytosol | 3.1.3.67 | TPTE2 or PTEN | - Closed in the default model.
MAR06551 | 1-phosphatidyl-1D-myo-inositol-4-phosphate + ATP → ADP + H+ + phosphatidylinositol-4,5-bisphosphate | cytosol | 2.7.1.68 | PIP5K1B or PIP5K1A or PIP5KL1 or PIP5K1C | - Closed in the default model.
MAR06553 | H2O + phosphatidylinositol-4,5-bisphosphate → 1-phosphatidyl-1D-myo-inositol-5-phosphate + Pi | cytosol | 3.1.3.78 | PIP4P2 or PIP4P1 | - Closed in the default model.
MAR06583 | 1-phosphatidyl-1D-myo-inositol-5-phosphate + H2O → PI pool + Pi | cytosol | 3.1.3.67 | TPTE2 or PTEN | 7556092, 9367831 Closed in the default model.
MAR06587 | 1-phosphatidyl-1D-myo-inositol-5-phosphate + ATP → 1-phosphatidyl-myo-inositol-3,5-bisphosphate + ADP + H+ | cytosol | 2.7.1.137 | PIK3C3 | 9211928, 9043658, 11493657, 10358929
MAR08824 | 1-phosphatidyl-1D-myo-inositol-5-phosphate + ATP → ADP + H+ + phosphatidylinositol-3,5-bisphosphate | cytosol | 2.7.1.137 | PIK3C3 | -
MAR06591 | H2O + phosphatidylinositol-3,5-bisphosphate → 1-phosphatidyl-1D-myo-inositol-5-phosphate + Pi | cytosol | 3.1.3.- | MTMR7 or PHPT1 or MTMR1 or MTMR2 or MTMR8 or TNS2 or NT5DC3 or FIG4 or PLPPR5 or NT5C or SGPP1 or CTDSPL2 or PTPRQ or MTMR6 or DUSP11 or PTPDC1 or PLPP7 or SGPP2 or MTMR14 or INPPL1 or PMPCA or INPP5F or NT5M or PLPP6 or SACM1L or MDP1 | 7556092
MAR06595 | ATP + phosphatidylinositol-3,5-bisphosphate → ADP + H+ + phosphatidylinositol-3,4,5-trisphosphate | cytosol | 2.7.1.68 | PIP5K1B or PIP5K1A or PIP5KL1 or PIP5K1C | 9211928, 10231032, 11493657, 10358929 Closed in the default model.
MAR06556 | H2O + phosphatidylinositol-3,4,5-trisphosphate → phosphatidylinositol-4,5-bisphosphate + Pi | cytosol | 3.1.3.67 | TPTE2 or PTEN | - Closed in the default model.
MAR06555 | ATP + phosphatidylinositol-4,5-bisphosphate → ADP + H+ + phosphatidylinositol-3,4,5-trisphosphate | cytosol | 2.7.1.153 | (PIK3CA and PIK3R1) or PIK3CB or PIK3R2 or PIK3CG or PIK3R3 or HCST or PIK3R5 or PIK3CD or PIK3R6 | - Closed in the default model.
MAR06557 | H2O + phosphatidylinositol-3,4,5-trisphosphate → 1-phosphatidyl-1D-myo-inositol-3,4-bisphosphate + Pi | cytosol | 3.1.3.- | MTMR7 or PHPT1 or MTMR1 or MTMR2 or MTMR8 or TNS2 or NT5DC3 or FIG4 or PLPPR5 or NT5C or SGPP1 or CTDSPL2 or PTPRQ or MTMR6 or DUSP11 or PTPDC1 or PLPP7 or SGPP2 or MTMR14 or INPPL1 or PMPCA or INPP5F or ASB12 or NT5M or PLPP6 or SACM1L or MDP1 | 7556092 Closed in the default model.
MAR06592 | 1-phosphatidyl-1D-myo-inositol-3,4-bisphosphate + ATP → ADP + H+ + phosphatidylinositol-3,4,5-trisphosphate | cytosol | 2.7.1.68 | PIP5K1B or PIP5K1A or PIP5KL1 or PIP5K1C | 9211928, 10231032, 11493657, 10358929 Closed in the default model.
MAR06558 | H2O + phosphatidylinositol-3,4,5-trisphosphate → phosphatidylinositol-3,5-bisphosphate + Pi | cytosol | 3.1.3.67 | TPTE2 or PTEN | 7556092 Closed in the default model.
MAR06559 | H2O + phosphatidylinositol-4,5-bisphosphate → 1,2-diacylglycerol-LD-PI pool + D-myo-inositol-1,4,5-trisphosphate + H+ | cytosol | 3.1.4.11 | PLCB4 or PLCH1 or PLCD4 or PLCL1 or PLCG1 or PLCB2 or PLCE1 or PLCZ1 or PLCH2 or PLCB3 or PLCL2 or PLCD3 or PLCB1 or PLCD1 or PLCG2 or PLCXD2 | - Closed in the default model.
MAR06560 | D-myo-inositol-1,4,5-trisphosphate + H2O → 1D-myo-inositol-1,4-bisphosphate + Pi | cytosol | 3.1.3.56 | INPP5A or INPP5K or INPP5J | - Closed in the default model.
MAR06561 | 1D-myo-inositol-1,4-bisphosphate + H2O → 1D-myo-inositol-4-phosphate + Pi | cytosol | 3.1.3.57 | INPP1 | -
MAR06562 | 1D-myo-inositol-4-phosphate + H2O → inositol + Pi | cytosol | 3.1.3.25 | BPNT2 or IMPA1 or IMPA2 | -
MAR08806 | 1D-myo-inositol-1,4-bisphosphate + H2O → inositol-1-phosphate + Pi | cytosol | - | - | - Closed in the default model.
MAR06563 | ATP + D-myo-inositol-1,4,5-trisphosphate → 1D-myo-inositol-1,3,4,5-tetrakisphosphate + ADP + H+ | cytosol | 2.7.1.127 | ITPKC or ITPKA or ITPKB | -
MAR06564 | 1D-myo-inositol-1,3,4,5-tetrakisphosphate + H2O → D-myo-inositol-1,4,5-trisphosphate + Pi | cytosol | 3.1.3.62 | MINPP1 | -
MAR06573 | ATP + D-myo-inositol-1,4,5-trisphosphate → 1D-myo-inositol-1,4,5,6-tetrakisphosphate + ADP + H+ | cytosol | 2.7.1.151 | IPMK | -
MAR06574 | 1D-myo-inositol-1,4,5,6-tetrakisphosphate + ATP → 1D-myo-inositol-1,3,4,5,6-pentakisphosphate + ADP + H+ | cytosol | 2.7.1.151 | IPMK | -
MAR06576 | 1D-myo-inositol-1,3,4,5,6-pentakisphosphate + ATP → ADP + H+ + myo-inositol-hexakisphosphate | cytosol | 2.7.1.158 | IPPK | - Closed in the default model.
MAR07652 | ATP + myo-inositol-hexakisphosphate → 5-pp-inspP5 + ADP | cytosol | 2.7.4.21 | IP6K2 or PPIP5K2 or IP6K3 or PPIP5K1 or IP6K1 | - Closed in the default model.
MAR07655 | 5-pp-inspP5 + H2O → H+ + myo-inositol-hexakisphosphate + Pi | cytosol | 3.6.1.52 | NUDT10 or NUDT4 or NUDT11 or NUDT3 | - Closed in the default model.
MAR07656 | 5-pp-inspP5 + ATP → 1D-myo-inositol-bisdiphosphate-tetrakisphosphate + ADP | cytosol | 2.7.4.24 | PPIP5K2 or PPIP5K1 | - Closed in the default model.
MAR08835 | 1D-myo-inositol-bisdiphosphate-tetrakisphosphate + 2 H2O → 1D-myo-inositol-1,3,4,5,6-pentakisphosphate + H+ + Pi + PPi | cytosol | 2.7.4.21 | IP6K2 or PPIP5K2 or IP6K3 or PPIP5K1 or IP6K1 | - Closed in the default model.
MAR10067 | 1D-myo-inositol-1,3,4,5,6-pentakisphosphate + H2O → 1D-myo-inositol-1,4,5,6-tetrakisphosphate + Pi | cytosol | - | IPMK | -
MAR10068 | 1D-myo-inositol-1,4,5,6-tetrakisphosphate + H2O → D-myo-inositol-1,4,5-trisphosphate + Pi | cytosol | - | - | -
MAR06565 | 1D-myo-inositol-1,3,4,5-tetrakisphosphate + H2O → 1D-myo-inositol-1,3,4-trisphosphate + Pi | cytosol | 3.1.3.56, 3.1.3.86 | INPP5A or INPP5K or INPP5D or INPP5J | -
MAR06566 | 1D-myo-inositol-1,3,4-trisphosphate + ATP → 1D-myo-inositol-1,3,4,5-tetrakisphosphate + ADP + H+ | cytosol | 2.7.1.159 | ITPK1 | -
MAR06567 | 1D-myo-inositol-1,3,4-trisphosphate + ATP → 1D-myo-inositol-1,3,4,6-tetrakisphosphate + ADP + H+ | cytosol | 2.7.1.159 | ITPK1 | -
MAR06568 | 1D-myo-inositol-1,3,4,6-tetrakisphosphate + ATP → 1D-myo-inositol-1,3,4,5,6-pentakisphosphate + ADP + H+ | cytosol | 2.7.1.140 | IPMK | -
MAR06569 | 1D-myo-inositol-1,3,4-trisphosphate + H2O → 1D-myo-inositol-3,4-bisphosphate + Pi | cytosol | 3.1.3.57 | INPP1 | -
MAR06570 | 1D-myo-inositol-3,4-bisphosphate + H2O → 1D-myo-inositol-3-phosphate + Pi | cytosol | 3.1.3.66 | INPP4A or INPP4B | -
MAR08801 | 1D-myo-inositol-1,3,4-trisphosphate + H2O → inositol-1,3-bisphosphate + Pi | cytosol | - | - | -
MAR08802 | H2O + inositol-1,3-bisphosphate → inositol-1-phosphate + Pi | cytosol | - | MTM1 | -
MAR08822 | 1-phosphatidyl-1D-myo-inositol-4-phosphate + H2O → 1,2-diacylglycerol-LD-PI pool + 1D-myo-inositol-1,4-bisphosphate + H+ | cytosol | 3.1.4.11 | PLCB4 or PLCH1 or PLCD4 or PLCL1 or PLCG1 or PLCB2 or PLCE1 or PLCZ1 or PLCH2 or PLCB3 or PLCL2 or PLCD3 or PLCB1 or PLCD1 or PLCG2 or PLCXD2 | -
MAR08815 | 1-phosphatidyl-1D-myo-inositol-3-phosphate + ATP → ADP + H+ + phosphatidylinositol-3,5-bisphosphate | cytosol | 2.7.1.68 | PIP5K1B or PIP5K1A or PIP5KL1 or PIP5K1C | -
MAR06580 | ATP + PI pool → 1-phosphatidyl-1D-myo-inositol-5-phosphate + ADP + H+ | Golgi apparatus | 2.7.1.68 | PIP5K1B or PIP5K1A or PIP5KL1 or PIP5K1C | 9211928, 10231032, 11493657, 10358929 Closed in the default model.
MAR06584 | 1-phosphatidyl-1D-myo-inositol-5-phosphate + H2O → PI pool + Pi | Golgi apparatus | 3.1.3.67 | TPTE2 or PTEN | 7556092, 9367831 Closed in the default model.
MAR06581 | ATP + PI pool → 1-phosphatidyl-1D-myo-inositol-5-phosphate + ADP + H+ | endoplasmic reticulum | 2.7.1.68 | PIP5K1B or PIP5K1A or PIP5KL1 or PIP5K1C | 9211928, 10231032, 11493657, 10358929 Closed in the default model.
MAR06585 | 1-phosphatidyl-1D-myo-inositol-5-phosphate + H2O → PI pool + Pi | endoplasmic reticulum | 3.1.3.67 | TPTE2 or PTEN | 7556092, 9367831 Closed in the default model.
MAR08799 | 1D-myo-inositol-1,3,4,5-tetrakisphosphate + ATP → 1D-myo-inositol-1,3,4,5,6-pentakisphosphate + ADP + H+ | nucleus | 2.7.1.151 | IPMK | -
MAR08803 | 1D-myo-inositol-1,4,5,6-tetrakisphosphate + ATP → 1D-myo-inositol-1,3,4,5,6-pentakisphosphate + ADP + H+ | nucleus | 2.7.1.151 | IPMK | -
MAR08804 | ATP + D-myo-inositol-1,4,5-trisphosphate → 1D-myo-inositol-1,4,5,6-tetrakisphosphate + ADP + H+ | nucleus | 2.7.1.151 | IPMK | -
MAR08805 | ATP + D-myo-inositol-1,4,5-trisphosphate → 1D-myo-inositol-1,3,4,5-tetrakisphosphate + ADP + H+ | nucleus | 2.7.1.151 | IPMK | -
MAR08807 | H2O + phosphatidylinositol-3,4,5-trisphosphate → phosphatidylinositol-4,5-bisphosphate + Pi | nucleus | 3.1.3.67 | PTEN | - Closed in the default model.
MAR08816 | ATP + phosphatidylinositol-4,5-bisphosphate → ADP + H+ + phosphatidylinositol-3,4,5-trisphosphate | nucleus | - | PIK3CB or PIK3CG or PIK3CA or PIK3CD | - Closed in the default model.
MAR08808 | H2O + phosphatidylinositol-3,4,5-trisphosphate → 1-phosphatidyl-1D-myo-inositol-3,4-bisphosphate + Pi | nucleus | - | INPPL1 or INPP5D | -
MAR08809 | 1-phosphatidyl-1D-myo-inositol-3,4-bisphosphate + H2O → 1-phosphatidyl-1D-myo-inositol-4-phosphate + Pi | nucleus | - | MTM1 | -
MAR08819 | 1-phosphatidyl-1D-myo-inositol-4-phosphate + ATP → 1-phosphatidyl-1D-myo-inositol-3,4-bisphosphate + ADP + H+ | nucleus | - | (PIK3C2A and PIK3C2B) or PIK3C2G | -
MAR08810 | 1-phosphatidyl-1D-myo-inositol-3,4-bisphosphate + H2O → 1-phosphatidyl-1D-myo-inositol-3-phosphate + Pi | nucleus | - | INPP4A or INPP4B | -
MAR08812 | 1-phosphatidyl-1D-myo-inositol-3-phosphate + H2O → PI pool + Pi | nucleus | - | MTM1 | -
MAR08829 | ATP + PI pool → 1-phosphatidyl-1D-myo-inositol-3-phosphate + ADP + H+ | nucleus | - | PIK3C3 | -
MAR08814 | 1-phosphatidyl-1D-myo-inositol-3-phosphate + ATP → 1-phosphatidyl-1D-myo-inositol-3,4-bisphosphate + ADP + H+ | nucleus | - | PIP5K1B or PIP5K1A or PIP5KL1 or PIP5K1C | -
MAR08811 | 1-phosphatidyl-1D-myo-inositol-3,4-bisphosphate + ATP → ADP + H+ + phosphatidylinositol-3,4,5-trisphosphate | nucleus | - | PIP5K1B or PIP5K1A or PIP5KL1 or PIP5K1C | -
MAR08830 | ATP + PI pool → 1-phosphatidyl-1D-myo-inositol-4-phosphate + ADP + H+ | nucleus | - | PI4K2B or PI4KB or PI4K2A or PI4KA | -
MAR08820 | 1-phosphatidyl-1D-myo-inositol-4-phosphate + H2O → PI pool + Pi | nucleus | - | - | - Closed in the default model.
MAR08831 | ATP + PI pool → 1-phosphatidyl-1D-myo-inositol-5-phosphate + ADP + H+ | nucleus | - | PIP5K1B or PIP5K1A or PIP5KL1 or PIP5K1C | -
MAR08826 | 1-phosphatidyl-1D-myo-inositol-5-phosphate + ATP → ADP + H+ + phosphatidylinositol-4,5-bisphosphate | nucleus | - | PIP4K2A or PIP4K2C or PIP4K2B | - Closed in the default model.
MAR08817 | H2O + phosphatidylinositol-4,5-bisphosphate → 1-phosphatidyl-1D-myo-inositol-4-phosphate + Pi | nucleus | - | SYNJ2 or OCRL or INPP5E or SYNJ1 or INPP5B | - Closed in the default model.
MAR08821 | 1-phosphatidyl-1D-myo-inositol-4-phosphate + ATP → ADP + H+ + phosphatidylinositol-4,5-bisphosphate | nucleus | - | PIP5K1B or PIP5K1A or PIP5KL1 or PIP5K1C | - Closed in the default model.
MAR08818 | H2O + phosphatidylinositol-4,5-bisphosphate → D-myo-inositol-1,4,5-trisphosphate + H+ + 1,2-diacylglycerol-LD-PI pool | nucleus | 3.1.4.11 | PLCB4 or PLCD4 or PLCG1 or PLCB2 or PLCE1 or PLCZ1 or PLCB3 or PLCD3 or PLCB1 or PLCD1 or PLCG2 | -
MAR08823 | 1-phosphatidyl-1D-myo-inositol-4-phosphate + H2O → 1D-myo-inositol-1,4-bisphosphate + H+ + 1,2-diacylglycerol-LD-PI pool | nucleus | 3.1.4.11 | PLCB1 | - Closed in the default model.
MAR08833 | H2O + PI pool → H+ + inositol-1-phosphate + 1,2-diacylglycerol-LD-PI pool | nucleus | 3.1.4.11 | PLCB1 | - Closed in the default model.

Subsystem: Inositol phosphate metabolism